One subsystem of GCF_000154205.1_ASM15420v1_genomic (zimmmermann-kogadeeva-group/GEMsembler), a genome-scale metabolic model of an organism or community that the file does not name: 19 reactions and 12 genes.

1. (S)-malate:NAD+ oxidoreductase, EC 1.1.1.37
   NAD + L-Malate ⇌ H+ + NADH + Oxaloacetate  (cytosol)
   Genes: NZ_DS362247.1_146690_147550

2. (S)-malate hydro-lyase (fumarate-forming), EC 4.2.1.2
   L-Malate ⇌ H2O + Fumarate  (cytosol)
   Genes: NZ_DS362220.1_386661_385036

3. fumarate reductase, EC 1.3.5.1
   Fumarate + Menaquinol 8 → Succinate + Menaquinone 8  (cytosol)
   Genes: NZ_DS362235.1_26563_25010 or NZ_DS362248.1_406999_408930

4. Succinate:CoA ligase (ADP-forming), EC 6.2.1.5
   ATP + CoA + Succinate ⇌ ADP + Phosphate + Succinyl-CoA  (cytosol)

5. 2-oxoglutarate synthase, EC 1.2.7.3, 1.2.7.9
   CO2 + H+ + Succinyl-CoA + 2 Reducedferredoxin ⇌ 2-Oxoglutarate + CoA + 2 Oxidizedferredoxin  (cytosol)
   Genes: NZ_DS362248.1_292204_293997 and NZ_DS362248.1_294148_295128

6. pyruvate ferredoxin oxidoreductase, EC 1.2.7.1
   CO2 + H+ + Acetyl-CoA + 2 Reducedferredoxin ⇌ Pyruvate + CoA + 2 Oxidizedferredoxin  (cytosol)
   Genes: NZ_DS362240.1_66909_63391

7. 2-oxobutanoate:ferredoxin 2-oxidoreductase (CoA-propionylating), EC 1.2.7.7
   CoA + 2-Oxobutyrate + 2 Oxidizedferredoxin → CO2 + H+ + Propionyl-CoA + 2 Reducedferredoxin  (cytosol)
   Genes: NZ_DS362240.1_66909_63391 and NZ_DS362241.1_29349_30404 and NZ_DS362241.1_30616_31374 and NZ_DS362241.1_31400_31939

8. succinate dehydrogenase (menaquinol 7:0 proton), EC 1.3.5.1
   Fumarate [cytosol] + mql7 [extracellular space] ⇌ Succinate [cytosol] + Menaquinone 7 [extracellular space]
   Genes: NZ_DS362235.1_26563_25010 or NZ_DS362248.1_406999_408930

9. fumarate reductase, EC 1.3.5.1
   Fumarate + 2-Demethylmenaquinol 8 → Succinate + 2-Demethylmenaquinone 8  (cytosol)
   Genes: NZ_DS362235.1_26563_25010 or NZ_DS362248.1_406999_408930

10. fumarate reductase, EC 1.3.5.4
   Fumarate + Menaquinol6 → Succinate + Menaquinone6  (cytosol)
   Genes: NZ_DS362235.1_26482_25010

11. succinate dehydrogenase (methylmenaquinol 7: 0proton), EC 1.3.5.1
   Fumarate [cytosol] + methymenaquinol 7 [extracellular space] → Succinate [cytosol] + methylmenaquinone 7 [extracellular space]
   Genes: NZ_DS362235.1_26563_25010 or NZ_DS362248.1_406999_408930

12. citrate hydroxymutase, EC 4.2.1.3, 4.2.1.4
   Citrate ⇌ Isocitrate  (cytosol)
   Genes: NZ_DS362242.1_133814_131667

13. isocitrate hydro-lyase (cis-aconitate-forming), EC 4.2.1.3, 4.2.1.4
   Isocitrate ⇌ H2O + cis-Aconitate  (cytosol)
   Genes: NZ_DS362242.1_133814_131667

14. citrate hydro-lyase (cis-aconitate-forming), EC 4.2.1.3, 4.2.1.4
   Citrate ⇌ H2O + cis-Aconitate  (cytosol)
   Genes: NZ_DS362242.1_133814_131667

15. isocitrate hydro-lyase (cis-aconitate-forming), EC 4.2.1.3, 4.2.1.4
   D-threo-Isocitric acid ⇌ H2O + cis-Aconitate  (cytosol)
   Genes: NZ_DS362242.1_133814_131667

16. isocitrate hydro-lyase (cis-aconitate-forming), EC 4.2.1.3, 4.2.1.4
   D-erythro-Isocitric acid ⇌ H2O + cis-Aconitate  (cytosol)
   Genes: NZ_DS362242.1_133814_131667

17. Itaconate:CoA ligase (ADP-forming), EC 6.2.1.5
   H+ + ATP + CoA + Itaconate ⇌ ADP + Phosphate + Itaconyl-CoA  (cytosol)

18. citrate hydroxymutase, EC 4.2.1.3, 4.2.1.4
   Citrate ⇌ D-threo-Isocitric acid  (cytosol)
   Genes: NZ_DS362242.1_133814_131667

19. citrate hydroxymutase, EC 4.2.1.3, 4.2.1.4
   Citrate ⇌ D-erythro-Isocitric acid  (cytosol)
   Genes: NZ_DS362242.1_133814_131667

Genes: NZ_DS362247.1_146690_147550, NZ_DS362220.1_386661_385036, NZ_DS362242.1_133814_131667, NZ_DS362240.1_66909_63391, NZ_DS362241.1_29349_30404, NZ_DS362241.1_30616_31374, NZ_DS362241.1_31400_31939, NZ_DS362235.1_26563_25010, NZ_DS362248.1_406999_408930, NZ_DS362235.1_26482_25010, NZ_DS362248.1_292204_293997, NZ_DS362248.1_294148_295128

Subsystem: reductive TCA cycle II